Cardiolipin Biosynthesis CL(8:0/20:0/i-20:0/25:0) (PW334186)

Organism: Mus musculus
Category: Metabolic
Propagated by homology from PW247668

Description
Cardiolipin (CL) is an important component of the inner mitochondrial membrane where it constitutes about 20% of the total lipid composition. It is essential for the optimal function of numerous enzymes that are involved in mitochondrial energy metabolism (Wikipedia). Cardiolipin biosynthesis occurs mainly in the mitochondria, but there also exists an alternative synthesis route for CDP-diacylglycerol that takes place in the endoplasmic reticulum. This second route may supplement this pathway. All membrane-localized enzymes are coloured dark green in the image. First, dihydroxyacetone phosphate (or glycerone phosphate) from glycolysis is used by the cytosolic enzyme glycerol-3-phosphate dehydrogenase [NAD(+)] to synthesize sn-glycerol 3-phosphate. Second, the mitochondrial outer membrane enzyme glycerol-3-phosphate acyltransferase esterifies an acyl-group to the sn-1 position of sn-glycerol 3-phosphate to form 1-acyl-sn-glycerol 3-phosphate (lysophosphatidic acid or LPA). Third, the enzyme 1-acyl-sn-glycerol-3-phosphate acyltransferase converts LPA into phosphatidic acid (PA or 1,2-diacyl-sn-glycerol 3-phosphate) by esterifying an acyl-group to the sn-2 position of the glycerol backbone. PA is then transferred to the inner mitochondrial membrane to continue cardiolipin synthesis. Fourth, magnesium-dependent phosphatidate cytidylyltransferase catalyzes the conversion of PA into CDP-diacylglycerol. Fifth, CDP-diacylglycerol--glycerol-3-phosphate 3-phosphatidyltransferase synthesizes phosphatidylglycerophosphate (PGP). Sixth, phosphatidylglycerophosphatase and protein-tyrosine phosphatase dephosphorylates PGP to form phosphatidylglycerol (PG). Last, cardiolipin synthase catalyzes the synthesis of cardiolipin by transferring a phosphatidyl group from a second CDP-diacylglycerol to PG. It requires a divalent metal cation cofactor.

Proteins
Glycerol-3-phosphate dehydrogenase [NAD(+)], cytoplasmic (Gpd1, P13707); Glycerol-3-phosphate dehydrogenase [NAD(+)], cytoplasmic (Gpd1, Q5DTS5); 1-Acyl-sn-glycerol-3-phosphate acyltransferase epsilon (Agpat5, Q9D1E8); 1-acyl-sn-glycerol-3-phosphate acyltransferase epsilon (Agpat5, Q8CGN6); Phosphatidate cytidylyltransferase 2 (Cds2, Q99L43); Phosphatidate cytidylyltransferase 2 (Cds2, Q6NSU1); CDP-diacylglycerol--glycerol-3-phosphate 3-phosphatidyltransferase, mitochondrial (Pgs1, Q8BHF7); CDP-diacylglycerol--glycerol-3-phosphate 3-phosphatidyltransferase, mitochondrial (Pgs1, Q8R4R7); Phosphatidylglycerophosphatase and protein-tyrosine phosphatase 1 (Ptpmt1, Q66GT5); Phosphatidylglycerophosphatase and protein-tyrosine phosphatase 1 (Ptpmt1, Q9D622); Glycerol-3-phosphate acyltransferase; Cardiolipin synthase

Genes in the diagram
Gpam, Crls1

Metabolites
Coenzyme A; Cytidine monophosphate; Cytidine triphosphate; Dihydroxyacetone phosphate; Eicosanoyl-CoA; Glycerol 3-phosphate; Hydrogen Ion; LysoPA(8:0/0:0); NAD; NADH; Octanoyl-CoA; PA(8:0/20:0); PG(16:0/16:0); Phosphate; Pyrophosphate; Water

Reactions among these elements
1. Dihydroxyacetone phosphate + NADH => Glycerol 3-phosphate + NAD; enzyme: Glycerol-3-phosphate dehydrogenase [NAD(+)], cytoplasmic (Gpd1)
2. Octanoyl-CoA + Glycerol 3-phosphate => Coenzyme A + LysoPA(8:0/0:0); enzyme: Glycerol-3-phosphate acyltransferase (Gpam)